GCA_002959915.1 (dienerlab/2026_strain_course): succinate to plastoquinol oxidase
Organism: an organism or community that the file does not name
7 reactions and 1 gene.

- Fumarate + Menaquinol 8 -> Succinate + Menaquinone 8 in the cytosol. fumarate reductase (EC 1.3.5.1), encoded by PPDE01000009_1_44.
- Succinate + Ubiquinone-8 -> Fumarate + Ubiquinol-8 in the cytosol. fumarate reductase complex (i.e. FRD, involved in anaerobic respiration, repressed in aerobic respiration) (EC 1.3.5.1), encoded by PPDE01000009_1_44.
- Fumarate + 2-Demethylmenaquinol 8 -> Succinate + 2-Demethylmenaquinone 8 in the cytosol. fumarate reductase (EC 1.3.5.1), encoded by PPDE01000009_1_44.
- Succinate + Ubiquinone-6 -> Fumarate + Ubiquinol-6 in the cytosol. Succinic dehydrogenase (EC 1.3.5.1), encoded by PPDE01000009_1_44.
- Fumarate + Menaquinol6 -> Succinate + Menaquinone6 in the cytosol. fumarate reductase (EC 1.3.5.1), encoded by PPDE01000009_1_44.
- Fumarate [cytosol] + mql7 [extracellular space] <-> Succinate [cytosol] + Menaquinone 7 [extracellular space]. succinate dehydrogenase (menaquinol 7:0 proton) (EC 1.3.5.1), encoded by PPDE01000009_1_44.
- Fumarate [cytosol] + methymenaquinol 7 [extracellular space] -> Succinate [cytosol] + methylmenaquinone 7 [extracellular space]. succinate dehydrogenase (methylmenaquinol 7: 0proton) (EC 1.3.5.1), encoded by PPDE01000009_1_44.